Biotin Metabolism (SMP0380269)

Organism: Escherichia coli 042
Category: Metabolite Pathway / Metabolic

Summary:
Biotin (vitamin H or vitamin B7) is the essential cofactor of biotin-dependent carboxylases, such as pyruvate carboxylase and acetyl-CoA carboxylase. In E. coli and many organisms, pimelate thioester is derived from malonyl-ACP. The pathway starts with a malonyl-[acp] interacting with S-adenosylmethionine through a biotin synthesis protein BioC resulting in an S-adenosylhomocysteine and a malonyl-[acp] methyl ester. The latter compound is then involved in the synthesis of a 3-ketoglutaryl-[acp] methyl ester through a 3-oxoacyl-[acyl-carrier-protein] synthase. The compound 3-ketoglutaryl-[acp] methyl ester is reduced by a NADPH-mediated 3-oxoacyl-[acyl-carrier-protein] reductase resulting in a 3R-hydroxyglutaryl-[acp] methyl ester. It is then dehydrated through a (3R)-hydroxymyristoyl-[acp] dehydratase producing an enoylglutaryl-[acp] methyl ester. enoylglutaryl-[acp] methyl ester is then reduced through an NADPH mediated enoyl-acp-reductase [NADH] resulting in a glutaryl-[acp] methyl ester. Continuing, glutaryl-[acp] methyl ester interacts with a malonyl-[acp] through a 3-oxoacyl-[acp] synthase 2 resulting in a 3-ketopimeloyl [acp] methyl ester then is further reduced through an NADPH 3-oxoacyl [acp] reductase producing a 3-hydroxypimeloyl-[acp] methyl ester and then dehydrated by (3R)-hydroxymyristoyl-[acp] dehydratase to produce an enoylpimeloyl-[acp] methyl ester. The product is then reduced by an NADPH-dependent enoyl-[acp]reductase resulting in a pimeloyl-[acp] methyl ester. Reacting with water through a carboxylesterase, pimeloyl-[acp] methyl ester is converted into a pimeloyl-[acp] and a methanol. The pimeloyl-acp reacts with L-alanine through an 8-amino-7-oxononanoate synthase resulting in 8-amino-7-oxononanoate which in turn reacts with S-adenosylmethionine through a 7,8-diaminonanoate transaminase resulting in an S-adenosyl-4-methylthio-2-oxobutanoate and 7,8-diaminononanoate. The latter compound is then dephosphorylated through a dethiobiotin synthetase resulting in a dethiobiotin. This compound interacts with a sulfurated[sulfur carrier), a hydrogen ion, and an S-adenosylmethionine through a biotin synthase to produce biotin and releasing L-methionine and a 5-deoxyadenosine. Finally, biotin is then metabolized by a bifunctional protein resulting in pyrophosphate and biotinyl-5-AMP which in turn reacts with the same protein (bifunctional protein birA resulting in a biotin carboxyl carrying protein. This product then enters fatty acid biosynthesis.

References:
PMID 3899863, PMID 3536662, PMID 8265357, PMID 3058702, PMID 9278503, PMID 16738553, PMID 3076376, PMID 9205837, PMID 14996818, PMID 1556094, PMID 8905232, PMID 3277952, PMID 7592873, PMID 1364817